GCA_000165735.1 (dienerlab/2026_strain_course): cholesterol degradation to androstenedione II (cholesterol dehydrogenase)
Organism: an organism or community that the file does not name
38 reactions and 2 genes.

- CoA + 3-Oxoadipyl-CoA -> Acetyl-CoA + Succinyl-CoA in the cytosol. Succinyl-CoA:acetyl-CoA C-acyltransferase (EC 2.3.1.16, 2.3.1.9), encoded by GL538208_1_262. KEGG R00829; MetaNetX MNXR94967.
- Acetyl-CoA + Propionyl-CoA <-> CoA + 2-Methylacetoacetyl-CoA in the cytosol. acetyl-CoA:propanoyl-CoA 2-C-acetyltransferase (EC 2.3.1.16, 2.3.1.9), encoded by GL538208_1_262. KEGG R00927; MetaNetX MNXR95195.
- Acetyl-CoA + Butyryl-CoA <-> CoA + 3-Oxohexanoyl-CoA in the cytosol. butanoyl-CoA:acetyl-CoA C-butanoyltransferase (EC 2.3.1.16, 2.3.1.9), encoded by GL538208_1_262. KEGG R01177; MetaNetX MNXR95196.
- NAD + (S)-Hydroxyhexanoyl-CoA <-> H+ + NADH + 3-Oxohexanoyl-CoA in the cytosol. (S)-Hydroxyhexanoyl-CoA:NAD+ oxidoreductase (EC 1.1.1.35), encoded by GL538208_1_500. KEGG R04748; MetaNetX MNXR100543.
- Acetyl-CoA + Octanoyl-CoA <-> CoA + 3-Oxodecanoyl-CoA in the cytosol. Octanoyl-CoA:acetyl-CoA C-acyltransferase (EC 2.3.1.16, 2.3.1.9), encoded by GL538208_1_262. KEGG R03778; MetaNetX MNXR95198.
- NAD + (S)-Hydroxydecanoyl-CoA <-> H+ + NADH + 3-Oxodecanoyl-CoA in the cytosol. (S)-Hydroxydecanoyl-CoA:NAD+ oxidoreductase (EC 1.1.1.35), encoded by GL538208_1_500. KEGG R04743; MetaNetX MNXR100545.
- Acetyl-CoA + Myristoyl-CoA <-> CoA + 3-Oxopalmitoyl-CoA in the cytosol. myristoyl-CoA:acetylCoA C-myristoyltransferase (EC 2.3.1.16, 2.3.1.9), encoded by GL538208_1_262. KEGG R03991; MetaNetX MNXR95203.
- NAD + (S)-3-Hydroxyhexadecanoyl-CoA <-> H+ + NADH + 3-Oxopalmitoyl-CoA in the cytosol. (S)-3-Hydroxyhexadecanoyl-CoA:NAD+ oxidoreductase (EC 1.1.1.35), encoded by GL538208_1_500. KEGG R04737; MetaNetX MNXR100548.
- Acetyl-CoA + Decanoyl-CoA <-> CoA + 3-Oxododecanoyl-CoA in the cytosol. Decanoyl-CoA:acetyl-CoA C-acyltransferase (EC 2.3.1.16, 2.3.1.9), encoded by GL538208_1_262. KEGG R04742; MetaNetX MNXR95200.
- NAD + (S)-3-Hydroxydodecanoyl-CoA <-> H+ + NADH + 3-Oxododecanoyl-CoA in the cytosol. (S)-3-Hydroxydodecanoyl-CoA:NAD+ oxidoreductase (EC 1.1.1.35), encoded by GL538208_1_500. KEGG R04741; MetaNetX MNXR100546.
- Acetyl-CoA + Hexanoyl-CoA <-> CoA + 3-Oxooctanoyl-CoA in the cytosol. Hexanoyl-CoA:acetyl-CoA C-acyltransferase (EC 2.3.1.16, 2.3.1.9), encoded by GL538208_1_262. KEGG R04747; MetaNetX MNXR109092.
- NAD + (S)-Hydroxyoctanoyl-CoA <-> H+ + NADH + 3-Oxooctanoyl-CoA in the cytosol. (S)-Hydroxyoctanoyl-CoA:NAD+ oxidoreductase (EC 1.1.1.35), encoded by GL538208_1_500. KEGG R04745; MetaNetX MNXR100544.
- CoA + Benzoyl acetyl-CoA <-> H+ + Acetyl-CoA + Benzoyl-CoA in the cytosol. rxn03796 (EC 2.3.1.16, 2.3.1.9), encoded by GL538208_1_262. KEGG R05506; MetaNetX MNXR109642.
- Acetyl-CoA + Acyl-CoA <-> CoA + 3-Oxoacyl-CoA in the cytosol. Acyl-CoA:acetyl-CoA C-acyltransferase (EC 2.3.1.16, 2.3.1.9), encoded by GL538208_1_262. KEGG R00391; MetaNetX MNXR100928.
- NAD + (S)-3-Hydroxyacyl-CoA <-> H+ + NADH + 3-Oxoacyl-CoA in the cytosol. (3S)-3-Hydroxyacyl-CoA:NAD+ oxidoreductase (EC 1.1.1.35), encoded by GL538208_1_500. KEGG R01778; MetaNetX MNXR100551.
- Acetyl-CoA + Lauroyl-CoA <-> CoA + 3-Oxotetradecanoyl-CoA in the cytosol. Lauroyl-CoA:acetyl-CoA C-acyltransferase (EC 2.3.1.16, 2.3.1.9), encoded by GL538208_1_262. KEGG R03858; MetaNetX MNXR95201.
- H+ + NADH + 3-Oxotetradecanoyl-CoA -> NAD + (S)-3-Hydroxytetradecanoyl-CoA in the cytosol. (S)-3-Hydroxytetradecanoyl-CoA:NAD+ oxidoreductase (EC 1.1.1.35), encoded by GL538208_1_500. KEGG R04739; MetaNetX MNXR100547.
- Acetyl-CoA + OPC6-CoA <-> CoA + 3-Oxo-OPC8-CoA in the cytosol. rxn07681 (EC 2.3.1.16, 2.3.1.9), encoded by GL538208_1_262. KEGG R07891; MetaNetX MNXR111474.
- NAD + 3-Hydroxy-OPC8-CoA <-> H+ + NADH + 3-Oxo-OPC8-CoA in the cytosol. rxn07680 (EC 1.1.1.35), encoded by GL538208_1_500. KEGG R07890; MetaNetX MNXR111473.
- Acetyl-CoA + OPC4-CoA <-> CoA + 3-Oxo-OPC6-CoA in the cytosol. rxn07685 (EC 2.3.1.16, 2.3.1.9), encoded by GL538208_1_262. KEGG R07895; MetaNetX MNXR111478.
- NAD + 3-Hydroxy-OPC6-CoA <-> H+ + NADH + 3-Oxo-OPC6-CoA in the cytosol. rxn07684 (EC 1.1.1.35), encoded by GL538208_1_500. KEGG R07894; MetaNetX MNXR111477.
- Acetyl-CoA + (+)-7-Isojasmonic acid CoA <-> CoA + 3-Oxo-OPC4-CoA in the cytosol. rxn07689 (EC 2.3.1.16, 2.3.1.9), encoded by GL538208_1_262. KEGG R07899; MetaNetX MNXR111482.
- NAD + 3-Hydroxy-OPC4-CoA <-> H+ + NADH + 3-Oxo-OPC4-CoA in the cytosol. rxn07688 (EC 1.1.1.35), encoded by GL538208_1_500. KEGG R07898; MetaNetX MNXR111481.
- Acetyl-CoA + (4Z,7Z,10Z,13Z,16Z,19Z)-Docosahexaenoyl-CoA <-> CoA + (6Z,9Z,12Z,15Z,18Z,21Z)-3-Oxotetracosahexa-6,9,12,15,18,21-enoyl-CoA in the cytosol. rxn07727 (EC 2.3.1.16, 2.3.1.9), encoded by GL538208_1_262. KEGG R07937; MetaNetX MNXR111520.
- Acetyl-CoA + (4Z,7Z,10Z,13Z,16Z)-Docosapentaenoyl-CoA <-> CoA + (6Z,9Z,12Z,15Z,18Z)-3-Oxotetracosapenta-6,9,12,15,18-enoyl-CoA in the cytosol. rxn07743 (EC 2.3.1.16, 2.3.1.9), encoded by GL538208_1_262. KEGG R07953; MetaNetX MNXR111536.
- CoA + 7-Methyl-3-oxo-6-octenoyl-CoA <-> Acetyl-CoA + 5-Methylhex-4-enoyl-CoA in the cytosol. 7-methyl-3-oxo-6-octenoyl-CoA:acetyl-CoA C-acyltransferase (EC 2.3.1.16, 2.3.1.9), encoded by GL538208_1_262. KEGG R08091; MetaNetX MNXR111670.
- CoA + 5-Methyl-3-oxo-4-hexenoyl-CoA <-> H+ + Acetyl-CoA + Dimethylacryloyl-CoA in the cytosol. 3-methylcrotonyl-CoA:acetyl-CoA C-acyltransferase (EC 2.3.1.16, 2.3.1.9), encoded by GL538208_1_262. KEGG R08095; MetaNetX MNXR111674.
- NAD + (S)-3-Hydroxybutyryl-CoA <-> H+ + NADH + Acetoacetyl-CoA in the cytosol. (S)-3-Hydroxybutanoyl-CoA:NAD+ oxidoreductase (EC 1.1.1.35), encoded by GL538208_1_500. KEGG R01975; MetaNetX MNXR100541.
- NAD + 3alpha,7alpha,24-Trihydroxy-5beta-cholestanoyl-CoA <-> H+ + NADH + 3alpha,7alpha-Dihydroxy-5beta-24-oxocholestanoyl-CoA in the cytosol. 3alpha,7alpha,24-trihydroxy-5beta-cholestanoyl-CoA:NAD+ oxidoreductase (EC 1.1.1.35), encoded by GL538208_1_500. KEGG R04810; MetaNetX MNXR109134.
- CoA + 3alpha,7alpha-Dihydroxy-5beta-24-oxocholestanoyl-CoA -> Propionyl-CoA + Chenodeoxyglycocholoyl-CoA in the cytosol. acetyl-CoA C-acyltransferase, putative / 3-ketoacyl-CoA thiolase, putative (EC 2.3.1.16, 2.3.1.9), encoded by GL538208_1_262.
- NAD + 3alpha,7alpha,12alpha,24-Tetrahydroxy-5beta-cholestanoyl-CoA <-> H+ + NADH + 3alpha,7alpha,12alpha-Trihydroxy-5beta-24-oxocholestanoyl-CoA in the cytosol. 3alpha,7alpha,12alpha,24-tetrahydroxy-5beta-cholestanoyl-CoA:NAD+ oxidoreductase (EC 1.1.1.35), encoded by GL538208_1_500. KEGG R04812; MetaNetX MNXR109136.
- NAD + (24R,25R)-3alpha,7alpha,12alpha,24-Tetrahydroxy-5beta-cholestan-26- oyl-CoA <-> H+ + NADH + 3alpha,7alpha,12alpha-Trihydroxy-5beta-24-oxocholestanoyl-CoA in the cytosol. 3alpha,7alpha,12alpha,24-tetrahydroxy-5beta-cholestanoyl-CoA:NAD+ oxidoreductase (EC 1.1.1.35), encoded by GL538208_1_500.
- NAD + (Hydroxymethylphenyl)succinyl-CoA <-> H+ + NADH + Benzoylsuccinyl-CoA in the cytosol. (3S)-3-Hydroxyacyl-CoA:NAD+ oxidoreductase (EC 1.1.1.35), encoded by GL538208_1_500. KEGG R05575; MetaNetX MNXR109693.
- H+ + NADH + 3-Oxoadipyl-CoA -> NAD + (3S)-3-Hydroxyadipyl-CoA in the cytosol. (S)-3-hydroxyacyl-CoA:NAD+ oxidoreductase (EC 1.1.1.35), encoded by GL538208_1_500. KEGG R06941; MetaNetX MNXR100555.
- NAD + 3-Hydroxy-5-methylhex-4-enoyl-CoA <-> H+ + NADH + 5-Methyl-3-oxo-4-hexenoyl-CoA in the cytosol. 3-hydroxy-5-methylhex-4-enoyl-CoA:NAD+ oxidoreductase (EC 1.1.1.35), encoded by GL538208_1_500. KEGG R08094; MetaNetX MNXR111673.
- NAD + (S)-3-Hydroxyoctadecanoyl-CoA -> H+ + NADH + 3-Oxostearoyl-CoA in the cytosol. 3-hydroxyacyl-CoA dehydrogenase (3-oxooctadecanoyl-CoA) (EC 1.1.1.35), encoded by GL538208_1_500.
- CoA + 3-Oxostearoyl-CoA -> H+ + Acetyl-CoA + Palmitoyl-CoA in the cytosol. 3-ketoacyl-CoA thiolase (EC 2.3.1.16, 2.3.1.9), encoded by GL538208_1_262.
- NAD + (2R)-3-hydroxy-2-methylpropanoate <-> H+ + NADH + (2S)-2-methyl-3-oxopropanoate in the cytosol. 3-Hydroxy-2-methylpropanoate:NAD+ oxidoreductase (EC 1.1.1.35), encoded by GL538208_1_500.

Genes: GL538208_1_262, GL538208_1_500